# Microbial metabolism in diverse environments - Vibrio diabolicus (part 1 of 2)
KEGG pathway vdb01120
Organism: Vibrio diabolicus (Prokaryotes > Bacteria > other Gammaproteobacteria > Vibrio)
Projected from a reference pathway through KEGG orthologs, so not all of it need apply to this organism.
Class: Pathway map

## Pentose phosphate pathway (Pentose phosphate cycle) (module M00004, complete in this genome)
1. beta-D-Glucose 6-phosphate <=> D-Glucono-1,5-lactone 6-phosphate. beta-D-Glucose 6-phosphate + NADP+ <=> D-Glucono-1,5-lactone 6-phosphate + NADPH + H+ (R02736, EC 1.1.1.363, 1.1.1.49). Catalysed by glucose-6-phosphate 1-dehydrogenase: AL552_15265. Alternatively: beta-D-Glucose 6-phosphate + NAD+ <=> D-Glucono-1,5-lactone 6-phosphate + NADH + H+ (R10907, EC 1.1.1.363). Catalysed by glucose-6-phosphate 1-dehydrogenase: AL552_15265.
2. D-Glucono-1,5-lactone 6-phosphate <=> 6-Phospho-D-gluconate. D-Glucono-1,5-lactone 6-phosphate + H2O <=> 6-Phospho-D-gluconate (R02035, EC 3.1.1.31). Catalysed by 6-phosphogluconolactonase: pgl (AL552_15270).
3. 6-Phospho-D-gluconate <=> D-Ribulose 5-phosphate. 6-Phospho-D-gluconate + NADP+ <=> D-Ribulose 5-phosphate + CO2 + NADPH + H+ (R01528, EC 1.1.1.44). Catalysed by 6-phosphogluconate dehydrogenase: AL552_15275. Alternatively: 6-Phospho-D-gluconate + NAD+ <=> D-Ribulose 5-phosphate + CO2 + NADH + H+ (R10221, EC 1.1.1.343). Catalysed by 6-phosphogluconate dehydrogenase: AL552_15275.
4. D-Ribulose 5-phosphate <=> D-Xylulose 5-phosphate (R01529, EC 5.1.3.1). Catalysed by ribulose-phosphate 3-epimerase: AL552_22550.
5. From the product of step 3: D-Ribulose 5-phosphate <=> D-Ribose 5-phosphate. D-Ribose 5-phosphate <=> D-Ribulose 5-phosphate (R01056, EC 5.3.1.6). Catalysed by ribose 5-phosphate isomerase A: AL552_21665.
6. D-Ribose 5-phosphate + D-Xylulose 5-phosphate <=> Sedoheptulose 7-phosphate + D-Glyceraldehyde 3-phosphate. Sedoheptulose 7-phosphate + D-Glyceraldehyde 3-phosphate <=> D-Ribose 5-phosphate + D-Xylulose 5-phosphate (R01641, EC 2.2.1.1). Catalysed by transketolase: tkt (AL552_05520), tkt (AL552_21725).
7. Sedoheptulose 7-phosphate + D-Glyceraldehyde 3-phosphate <=> D-Erythrose 4-phosphate + D-Fructose 6-phosphate (R08575, EC 2.2.1.2). Catalysed by transaldolase: tal (AL552_05525).
8. D-Erythrose 4-phosphate + D-Xylulose 5-phosphate <=> D-Fructose 6-phosphate + D-Glyceraldehyde 3-phosphate. D-Fructose 6-phosphate + D-Glyceraldehyde 3-phosphate <=> D-Erythrose 4-phosphate + D-Xylulose 5-phosphate (R01067, EC 2.2.1.1). Catalysed by transketolase: tkt.
9. D-Fructose 6-phosphate <=> alpha-D-Glucose 6-phosphate. alpha-D-Glucose 6-phosphate <=> D-Fructose 6-phosphate (R13199, EC 5.3.1.9). Catalysed by glucose-6-phosphate isomerase: AL552_22505.
10. alpha-D-Glucose 6-phosphate <=> beta-D-Glucose 6-phosphate (R02739, EC 5.1.3.15, 5.3.1.9). Catalysed by glucose-6-phosphate 1-epimerase: AL552_19365; glucose-6-phosphate isomerase: AL552_22505.

## Methylcitrate cycle (module M00982, complete in this genome)
1. Oxaloacetate + Propanoyl-CoA <=> 2-Methylcitrate. 2-Methylcitrate + CoA <=> Propanoyl-CoA + Oxaloacetate + H2O (R00931, EC 2.3.3.5). Catalysed by 2-methylcitrate synthase: AL552_15600.
2. 2-Methylcitrate <=> 2-Methyl-trans-aconitate. 2-Methylcitrate <=> 2-Methyl-trans-aconitate + H2O (R11263, EC 4.2.1.117). Catalysed by 2-methylcitrate dehydratase (2-methyl-trans-aconitate forming): AL552_15605.
3. 2-Methyl-trans-aconitate <=> (Z)-But-2-ene-1,2,3-tricarboxylate (R11264, EC 5.3.3.-). Catalysed by 2-methylaconitate isomerase: prpF (AL552_15610).
4. (Z)-But-2-ene-1,2,3-tricarboxylate <=> (2S,3R)-3-Hydroxybutane-1,2,3-tricarboxylate. (2S,3R)-3-Hydroxybutane-1,2,3-tricarboxylate <=> (Z)-But-2-ene-1,2,3-tricarboxylate + H2O (R04425, EC 4.2.1.99). Catalysed by aconitate hydratase 2 / 2-methylisocitrate dehydratase: acnB (AL552_21130).
5. (2S,3R)-3-Hydroxybutane-1,2,3-tricarboxylate <=> Succinate. (2S,3R)-3-Hydroxybutane-1,2,3-tricarboxylate <=> Pyruvate + Succinate (R00409, EC 4.1.3.30). Catalysed by isocitrate/methylisocitrate lyase: AL552_11270; methylisocitrate lyase: AL552_15595.
6. Succinate <=> Fumarate. Quinone + Succinate <=> Hydroquinone + Fumarate (R02164, EC 1.3.5.1). Catalysed by succinate dehydrogenase flavoprotein subunit: AL552_12615; succinate dehydrogenase iron-sulfur subunit: sdhB (AL552_12620); succinate dehydrogenase cytochrome b subunit: AL552_12605; succinate dehydrogenase membrane anchor subunit: sdhD (AL552_12610); succinate dehydrogenase flavoprotein subunit: frdA (AL552_23085); succinate dehydrogenase iron-sulfur subunit: AL552_23090; succinate dehydrogenase subunit C: AL552_23095; succinate dehydrogenase subunit D: AL552_23100.
7. Fumarate <=> (S)-Malate. (S)-Malate <=> Fumarate + H2O (R01082, EC 4.2.1.2). Catalysed by fumarate hydratase, class I: AL552_18075; fumarate hydratase, class II: aspA (AL552_23230); fumarate hydratase E: AL552_00890.
8. (S)-Malate <=> Oxaloacetate. (S)-Malate + NAD+ <=> Oxaloacetate + NADH + H+ (R00342, EC 1.1.1.37). Catalysed by malate dehydrogenase: AL552_10040.

## Ectoine biosynthesis, aspartate => ectoine (module M00033, complete in this genome)
1. L-Aspartate <=> 4-Phospho-L-aspartate. ATP + L-Aspartate <=> ADP + 4-Phospho-L-aspartate (R00480, EC 2.7.2.4). Catalysed by aspartate kinase: AL552_15210, AL552_21430, AL552_22385; bifunctional aspartokinase / homoserine dehydrogenase 1: AL552_10785; bifunctional aspartokinase / homoserine dehydrogenase 2: metL (AL552_22670).
2. 4-Phospho-L-aspartate <=> L-Aspartate 4-semialdehyde. L-Aspartate 4-semialdehyde + Orthophosphate + NADP+ <=> 4-Phospho-L-aspartate + NADPH + H+ (R02291, EC 1.2.1.11). Catalysed by aspartate-semialdehyde dehydrogenase: asd (AL552_19260), AL552_19540.
3. L-Aspartate 4-semialdehyde <=> L-2,4-Diaminobutanoate. L-Glutamate + L-Aspartate 4-semialdehyde <=> 2-Oxoglutarate + L-2,4-Diaminobutanoate (R06977, EC 2.6.1.76). Catalysed by diaminobutyrate-2-oxoglutarate transaminase: ectB (AL552_15200), AL552_18370; L-2,4-diaminobutyrate transaminase: AL552_04785.
4. L-2,4-Diaminobutanoate <=> N(gamma)-Acetyldiaminobutyrate. L-2,4-Diaminobutanoate + Acetyl-CoA <=> N(gamma)-Acetyldiaminobutyrate + CoA (R06978, EC 2.3.1.178). Catalysed by L-2,4-diaminobutyric acid acetyltransferase: ectA (AL552_15195).
5. N(gamma)-Acetyldiaminobutyrate <=> Ectoine. N(gamma)-Acetyldiaminobutyrate <=> H2O + Ectoine (R06979, EC 4.2.1.108). Catalysed by L-ectoine synthase: AL552_15205.

## Entner-Doudoroff pathway, glucose-6P => glyceraldehyde-3P + pyruvate (module M00008, complete in this genome)
1. beta-D-Glucose 6-phosphate <=> D-Glucono-1,5-lactone 6-phosphate. Reaction R02736 (AL552_15265), as in step 1 of module M00004.
2. D-Glucono-1,5-lactone 6-phosphate <=> 6-Phospho-D-gluconate. Reaction R02035 (pgl), as in step 2 of module M00004.
3. 6-Phospho-D-gluconate <=> 2-Dehydro-3-deoxy-6-phospho-D-gluconate. 6-Phospho-D-gluconate <=> 2-Dehydro-3-deoxy-6-phospho-D-gluconate + H2O (R02036, EC 4.2.1.12). Catalysed by phosphogluconate dehydratase: AL552_24960.
4. 2-Dehydro-3-deoxy-6-phospho-D-gluconate <=> D-Glyceraldehyde 3-phosphate + Pyruvate (R05605, EC 4.1.2.14). Catalysed by 2-dehydro-3-deoxyphosphogluconate aldolase / (4S)-4-hydroxy-2-oxoglutarate aldolase: AL552_24975.

## Assimilatory sulfate reduction, sulfate => H2S (module M00176, complete in this genome)
1. Sulfate <=> Adenylyl sulfate. ATP + Sulfate <=> Diphosphate + Adenylyl sulfate (R00529, EC 2.7.7.4). Catalysed by sulfate adenylyltransferase subunit 1: AL552_09370, AL552_09885; sulfate adenylyltransferase subunit 2: AL552_09380, AL552_09880.
2. Adenylyl sulfate <=> 3'-Phosphoadenylyl sulfate. ATP + Adenylyl sulfate <=> ADP + 3'-Phosphoadenylyl sulfate (R00509, EC 2.7.1.25). Catalysed by adenylylsulfate kinase: cysC (AL552_09375), cysC (AL552_09895).
3. 3'-Phosphoadenylyl sulfate <=> Sulfite. Thioredoxin + 3'-Phosphoadenylyl sulfate <=> Thioredoxin disulfide + Sulfite + Adenosine 3',5'-bisphosphate (R02021, EC 1.8.4.8). Catalysed by phosphoadenosine phosphosulfate reductase: AL552_22460.
4. Sulfite <=> Hydrogen sulfide. Hydrogen sulfide + 3 NADP+ + 3 H2O <=> Sulfite + 3 NADPH + 3 H+ (R00858, EC 1.8.1.2). Catalysed by sulfite reductase (NADPH) flavoprotein alpha-component: AL552_22470; sulfite reductase (NADPH) hemoprotein beta-component: AL552_22465.

## Dissimilatory nitrate reduction, nitrate => ammonia (module M00530, complete in this genome)
1. Nitrate => Nitrite. Nitrite + Acceptor + H2O <=> Nitrate + Reduced acceptor (R00798, EC 1.7.99.-). Catalysed by nitrate reductase (cytochrome): AL552_05425; nitrate reductase (cytochrome), electron transfer subunit: AL552_05420. Alternatively: 2 Ferrocytochrome + Nitrate <=> 2 Ferricytochrome + Nitrite + H2O (R03071, EC 1.9.6.1). Catalysed by nitrate reductase (cytochrome): AL552_05425.
2. Nitrite <=> Ammonia. Ammonia + 3 NAD+ + 2 H2O <=> Nitrite + 3 NADH + 3 H+ (R00787, EC 1.7.1.15). Catalysed by nitrite reductase (NADH) large subunit: AL552_07560, AL552_07915; nitrite reductase (NADH) small subunit: nirD (AL552_07555), nirD (AL552_07910). Alternatively: Ammonia + 2 H2O + 6 Ferricytochrome c <=> Nitrite + 6 Ferrocytochrome c + 6 H+ (R05712, EC 1.7.2.2). Catalysed by nitrite reductase (cytochrome c-552): nrfA (AL552_18305).

## Reductive pentose phosphate cycle (Calvin cycle) (module M00165, partly present)
1. CO2 + D-Ribulose 1,5-bisphosphate <=> 3-Phospho-D-glycerate. Reaction R00024. No gene is listed for this step.
2. 3-Phospho-D-glycerate <=> 3-Phospho-D-glyceroyl phosphate. ATP + 3-Phospho-D-glycerate <=> ADP + 3-Phospho-D-glyceroyl phosphate (R01512, EC 2.7.2.3). Catalysed by phosphoglycerate kinase: pgk (AL552_21705).
3. 3-Phospho-D-glyceroyl phosphate <=> D-Glyceraldehyde 3-phosphate. D-Glyceraldehyde 3-phosphate + Orthophosphate + NAD+ <=> 3-Phospho-D-glyceroyl phosphate + NADH + H+ (R01061, EC 1.2.1.12). Catalysed by glyceraldehyde 3-phosphate dehydrogenase (phosphorylating): AL552_05260, gap (AL552_19360).
4. D-Glyceraldehyde 3-phosphate <=> Glycerone phosphate (R01015, EC 5.3.1.1). Catalysed by triosephosphate isomerase (TIM): AL552_09610.
5. D-Glyceraldehyde 3-phosphate + Glycerone phosphate <=> D-Fructose 1,6-bisphosphate. D-Fructose 1,6-bisphosphate <=> Glycerone phosphate + D-Glyceraldehyde 3-phosphate (R01068, EC 4.1.2.13). Catalysed by fructose-bisphosphate aldolase, class II: AL552_21700.
6. D-Fructose 1,6-bisphosphate <=> D-Fructose 6-phosphate. D-Fructose 1,6-bisphosphate + H2O <=> D-Fructose 6-phosphate + Orthophosphate (R00762, EC 3.1.3.11). Catalysed by fructose-1,6-bisphosphatase II: glpX (AL552_09640); fructose-1,6-bisphosphatase I: AL552_09970.
7. D-Fructose 6-phosphate + D-Glyceraldehyde 3-phosphate <=> D-Erythrose 4-phosphate + D-Xylulose 5-phosphate. Reaction R01067 (tkt), as in step 8 of module M00004.
8. D-Erythrose 4-phosphate + Glycerone phosphate <=> Sedoheptulose 1,7-bisphosphate. Sedoheptulose 1,7-bisphosphate <=> Glycerone phosphate + D-Erythrose 4-phosphate (R01829, EC 4.1.2.13). Catalysed by fructose-bisphosphate aldolase, class II: AL552_21700.
9. From the product of step 7: D-Erythrose 4-phosphate + D-Fructose 6-phosphate <=> Sedoheptulose 7-phosphate + D-Glyceraldehyde 3-phosphate. Reaction R08575 (tal), as in step 7 of module M00004.
10. From the product of step 8: Sedoheptulose 1,7-bisphosphate <=> Sedoheptulose 7-phosphate. Reaction R01845. No gene is listed for this step.
11. Sedoheptulose 7-phosphate + D-Glyceraldehyde 3-phosphate <=> D-Ribose 5-phosphate + D-Xylulose 5-phosphate. Reaction R01641 (tkt), as in step 6 of module M00004.
12. D-Ribose 5-phosphate <=> D-Ribulose 5-phosphate. Reaction R01056 (AL552_21665), as in step 5 of module M00004.
13. From the product of step 11: D-Xylulose 5-phosphate <=> D-Ribulose 5-phosphate. Reaction R01529 (AL552_22550), as in step 4 of module M00004.
14. D-Ribulose 5-phosphate <=> D-Ribulose 1,5-bisphosphate. ATP + D-Ribulose 5-phosphate <=> ADP + D-Ribulose 1,5-bisphosphate (R01523, EC 2.7.1.19). Catalysed by phosphoribulokinase: AL552_22805.

## Reductive citrate cycle (Arnon-Buchanan cycle) (module M00173, partly present)
1. Acetyl-CoA <=> Pyruvate. 2 Reduced ferredoxin + Acetyl-CoA + CO2 + 2 H+ <=> 2 Oxidized ferredoxin + Pyruvate + CoA (R01196, EC 1.2.7.11). Catalysed by 2-oxoglutarate/2-oxoacid ferredoxin oxidoreductase subunit beta: AL552_05700.
2. Pyruvate <=> Phosphoenolpyruvate. ATP + Pyruvate + H2O <=> AMP + Phosphoenolpyruvate + Orthophosphate (R00199, EC 2.7.9.2). Catalysed by pyruvate, water dikinase: AL552_04730.
3. Phosphoenolpyruvate <=> Oxaloacetate. Orthophosphate + Oxaloacetate <=> H2O + Phosphoenolpyruvate + CO2 (R00345, EC 4.1.1.31). Catalysed by phosphoenolpyruvate carboxylase: AL552_22655.
4. Oxaloacetate <=> (S)-Malate. Reaction R00342 (AL552_10040), as in step 8 of module M00982.
5. (S)-Malate <=> Fumarate. Reaction R01082 (AL552_18075, aspA, AL552_00890), as in step 7 of module M00982.
6. Fumarate <=> Succinate. Reaction R02164 (AL552_12615, sdhB, AL552_12605, sdhD, frdA, AL552_23090, AL552_23095, AL552_23100), as in step 6 of module M00982.
7. Succinate <=> Succinyl-CoA. ATP + Succinate + CoA <=> ADP + Orthophosphate + Succinyl-CoA (R00405, EC 6.2.1.5). Catalysed by succinyl-CoA synthetase alpha subunit: AL552_12640; succinyl-CoA synthetase beta subunit: AL552_12635.
8. Succinyl-CoA <=> 2-Oxoglutarate. 2 Reduced ferredoxin + Succinyl-CoA + CO2 + 2 H+ <=> 2 Oxidized ferredoxin + 2-Oxoglutarate + CoA (R01197, EC 1.2.7.11, 1.2.7.3). Catalysed by 2-oxoglutarate/2-oxoacid ferredoxin oxidoreductase subunit beta: AL552_05700.
9. 2-Oxoglutarate <=> Isocitrate. Isocitrate + NADP+ <=> 2-Oxoglutarate + CO2 + NADPH + H+ (R00267, EC 1.1.1.42). Catalysed by isocitrate dehydrogenase: AL552_13450.
10. Isocitrate <=> cis-Aconitate. Isocitrate <=> cis-Aconitate + H2O (R01900, EC 4.2.1.3). Catalysed by aconitate hydratase 2 / 2-methylisocitrate dehydratase: acnB.
11. cis-Aconitate <=> Citrate. Citrate <=> cis-Aconitate + H2O (R01325, EC 4.2.1.3). Catalysed by aconitate hydratase 2 / 2-methylisocitrate dehydratase: acnB.
12. Citrate <=> (3S)-Citryl-CoA. Reaction R01322. No gene is listed for this step.
13. (3S)-Citryl-CoA <=> Oxaloacetate + Acetyl-CoA. Reaction R00354. No gene is listed for this step.

## Formaldehyde assimilation, serine pathway (module M00346, partly present)
1. Glycine <=> L-Serine. 5,10-Methylenetetrahydrofolate + Glycine + H2O <=> Tetrahydrofolate + L-Serine (R00945, EC 2.1.2.1). Catalysed by glycine hydroxymethyltransferase: glyA (AL552_06725), glyA (AL552_11870).
2. L-Serine <=> Hydroxypyruvate. L-Serine + Glyoxylate <=> Hydroxypyruvate + Glycine (R00588, EC 2.6.1.45). Catalysed by alanine-glyoxylate transaminase / serine-glyoxylate transaminase / serine-pyruvate transaminase: AL552_22370.
3. Hydroxypyruvate <=> D-Glycerate. D-Glycerate + NAD+ <=> Hydroxypyruvate + NADH + H+ (R01388, EC 1.1.1.29). Catalysed by glycerate dehydrogenase: AL552_22195.
4. D-Glycerate <=> 2-Phospho-D-glycerate. D-Glycerate + ATP <=> 2-Phospho-D-glycerate + ADP (R08572, EC 2.7.1.165). Catalysed by glycerate 2-kinase: AL552_02710.
5. 2-Phospho-D-glycerate <=> Phosphoenolpyruvate. 2-Phospho-D-glycerate <=> Phosphoenolpyruvate + H2O (R00658, EC 4.2.1.11). Catalysed by enolase 1/2/3: AL552_21500.
6. Phosphoenolpyruvate <=> Oxaloacetate. Reaction R00345 (AL552_22655), as in step 3 of module M00173.
7. Oxaloacetate <=> (S)-Malate. Reaction R00342 (AL552_10040), as in step 8 of module M00982.
8. (S)-Malate <=> L-Malyl-CoA. Reaction R01256. No gene is listed for this step.
9. L-Malyl-CoA <=> Glyoxylate. Reaction R00473. No gene is listed for this step.
10. Glyoxylate <=> Glycine. Reaction R00588 (AL552_22370), as in step 2 of module M00346.

## Ectoine degradation, ectoine => aspartate (module M00919, partly present)
1. Ectoine <=> N(alpha)-Acetyl-L-2,4-diaminobutyrate. Reaction R09800. No gene is listed for this step.
2. N(alpha)-Acetyl-L-2,4-diaminobutyrate <=> L-2,4-Diaminobutanoate. N(alpha)-Acetyl-L-2,4-diaminobutyrate + H2O <=> L-2,4-Diaminobutanoate + Acetate (R09801, EC 3.5.1.125). Catalysed by N2-acetyl-L-2,4-diaminobutanoate deacetylase: doeB (AL552_04810).
3. L-2,4-Diaminobutanoate <=> L-Aspartate 4-semialdehyde. Reaction R06977 (ectB, AL552_18370, AL552_04785), as in step 3 of module M00033.
4. L-Aspartate 4-semialdehyde <=> L-Aspartate. L-Aspartate 4-semialdehyde + NAD+ + H2O <=> L-Aspartate + NADH + H+ (R09805, EC 1.2.1.-). Catalysed by aspartate-semialdehyde dehydrogenase: AL552_04790.

## Further reactions
  Acetyl-CoA <=> Malonyl-CoA. ATP + Acetyl-CoA + HCO3- <=> ADP + Orthophosphate + Malonyl-CoA (R00742, EC 6.4.1.2). Catalysed by acetyl-CoA carboxylase, biotin carboxylase subunit: accC (AL552_23270); acetyl-CoA carboxylase carboxyl transferase subunit alpha: AL552_20100; acetyl-CoA carboxylase carboxyl transferase subunit beta: AL552_19520; acetyl-CoA carboxylase biotin carboxyl carrier protein: AL552_23265.
  3-Hydroxypropionyl-CoA <=> Propenoyl-CoA. 3-Hydroxypropionyl-CoA <=> Propenoyl-CoA + H2O (R03045, EC 4.2.1.17). Catalysed by 3-hydroxyacyl-CoA dehydrogenase / enoyl-CoA hydratase / 3-hydroxybutyryl-CoA epimerase: AL552_19620; 3-hydroxyacyl-CoA dehydrogenase / enoyl-CoA hydratase / 3-hydroxybutyryl-CoA epimerase / enoyl-CoA isomerase: fadB (AL552_24270).
  Propenoyl-CoA <=> Propanoyl-CoA. Propanoyl-CoA + NADP+ <=> Propenoyl-CoA + NADPH + H+ (R00919, EC 1.3.1.-). Catalysed by acrylyl-CoA reductase (NADPH): AL552_24280.
  Crotonoyl-CoA <=> (S)-3-Hydroxybutanoyl-CoA. (S)-3-Hydroxybutanoyl-CoA <=> Crotonoyl-CoA + H2O (R03026, EC 4.2.1.17). Catalysed by 3-hydroxyacyl-CoA dehydrogenase / enoyl-CoA hydratase / 3-hydroxybutyryl-CoA epimerase: AL552_19620; 3-hydroxyacyl-CoA dehydrogenase / enoyl-CoA hydratase / 3-hydroxybutyryl-CoA epimerase / enoyl-CoA isomerase: fadB.
  (S)-3-Hydroxybutanoyl-CoA <=> Acetoacetyl-CoA. (S)-3-Hydroxybutanoyl-CoA + NAD+ <=> Acetoacetyl-CoA + NADH + H+ (R01975, EC 1.1.1.35). Catalysed by 3-hydroxyacyl-CoA dehydrogenase / enoyl-CoA hydratase / 3-hydroxybutyryl-CoA epimerase: AL552_19620; 3-hydroxyacyl-CoA dehydrogenase / enoyl-CoA hydratase / 3-hydroxybutyryl-CoA epimerase / enoyl-CoA isomerase: fadB.
  Acetoacetyl-CoA <=> Acetyl-CoA. 2 Acetyl-CoA <=> CoA + Acetoacetyl-CoA (R00238, EC 2.3.1.16, 2.3.1.9). Catalysed by acetyl-CoA C-acetyltransferase: AL552_00090, AL552_05395, AL552_05995; acetyl-CoA acyltransferase: fadI (AL552_19625), fadA (AL552_24275).
  Acetaldehyde <=> Acetyl-CoA. Acetaldehyde + CoA + NAD+ <=> Acetyl-CoA + NADH + H+ (R00228, EC 1.2.1.10). Catalysed by acetaldehyde dehydrogenase / alcohol dehydrogenase: AL552_19245.
  Acetoacetyl-CoA <=> (R)-3-Hydroxybutanoyl-CoA. (R)-3-Hydroxybutanoyl-CoA + NADP+ <=> Acetoacetyl-CoA + NADPH + H+ (R01977, EC 1.1.1.36). Catalysed by acetoacetyl-CoA reductase: AL552_05390.
  Oxaloacetate + Acetyl-CoA <=> Citrate. Citrate + CoA <=> Acetyl-CoA + H2O + Oxaloacetate (R00351, EC 2.3.3.1, 2.3.3.5). Catalysed by citrate synthase: gltA (AL552_12600); 2-methylcitrate synthase: AL552_15600.
  Isocitrate <=> Oxalosuccinate. Isocitrate + NADP+ <=> Oxalosuccinate + NADPH + H+ (R01899, EC 1.1.1.42). Catalysed by isocitrate dehydrogenase: AL552_13450.
  Oxalosuccinate <=> 2-Oxoglutarate. Oxalosuccinate <=> 2-Oxoglutarate + CO2 (R00268, EC 1.1.1.42). Catalysed by isocitrate dehydrogenase: AL552_13450.
  2-Oxoglutarate <=> L-Glutamate. L-Glutamate + NADP+ + H2O <=> 2-Oxoglutarate + Ammonia + NADPH + H+ (R00248, EC 1.4.1.13). Catalysed by glutamate synthase (NADPH) large chain: AL552_10720, AL552_10730; glutamate synthase (NADPH) small chain: AL552_10715, gltD (AL552_10725).
  5-Oxopentanoate <=> Glutarate. 5-Oxopentanoate + NAD+ + H2O <=> Glutarate + NADH + H+ (R02401, EC 1.2.1.20). Catalysed by succinate-semialdehyde dehydrogenase / glutarate-semialdehyde dehydrogenase: gabD (AL552_21915).
  (S)-2-Hydroxyglutarate <=> 2-Oxoglutarate. (S)-2-Hydroxyglutarate + Quinone <=> 2-Oxoglutarate + Hydroquinone (R12217, EC 1.1.5.13). Catalysed by (S)-2-hydroxyglutarate dehydrogenase: AL552_02320.
  L-Lysine <=> D-Lysine (R00460, EC 5.1.1.10). Catalysed by amino-acid racemase: AL552_07410; amino-acid racemase: alr (AL552_07650).
  (R)-2-Hydroxyglutarate <=> 2-Oxoglutarate (R13036, EC 1.1.-.-). Catalysed by (R)-2-hydroxyglutarate dehydrogenase: AL552_14590.
  5-Carboxy-2-pentenoyl-CoA <=> (3S)-3-Hydroxyadipyl-CoA. 5-Carboxy-2-pentenoyl-CoA + H2O <=> (3S)-3-Hydroxyadipyl-CoA (R06942, EC 4.2.1.17). Catalysed by 3-hydroxyacyl-CoA dehydrogenase / enoyl-CoA hydratase / 3-hydroxybutyryl-CoA epimerase: AL552_19620; 3-hydroxyacyl-CoA dehydrogenase / enoyl-CoA hydratase / 3-hydroxybutyryl-CoA epimerase / enoyl-CoA isomerase: fadB.
  (3S)-3-Hydroxyadipyl-CoA <=> 3-Oxoadipyl-CoA. (3S)-3-Hydroxyadipyl-CoA + NAD+ <=> 3-Oxoadipyl-CoA + NADH + H+ (R06941, EC 1.1.1.35). Catalysed by 3-hydroxyacyl-CoA dehydrogenase / enoyl-CoA hydratase / 3-hydroxybutyryl-CoA epimerase: AL552_19620; 3-hydroxyacyl-CoA dehydrogenase / enoyl-CoA hydratase / 3-hydroxybutyryl-CoA epimerase / enoyl-CoA isomerase: fadB.
  3-Oxoadipyl-CoA <=> Succinyl-CoA. Succinyl-CoA + Acetyl-CoA <=> CoA + 3-Oxoadipyl-CoA (R00829, EC 2.3.1.16). Catalysed by acetyl-CoA acyltransferase: fadI, fadA.
  Acetate <=> Acetyl phosphate. ATP + Acetate <=> ADP + Acetyl phosphate (R00315, EC 2.7.2.1). Catalysed by acetate kinase: AL552_00185, AL552_19055.
  Acetate <=> Acetyl-CoA. ATP + Acetate + CoA <=> AMP + Diphosphate + Acetyl-CoA (R00235, EC 6.2.1.1). Catalysed by acetyl-CoA synthetase: acs (AL552_23255).
  Formate + Tetrahydrofolate <=> 10-Formyltetrahydrofolate. Tetrahydrofolate + Formate + ATP <=> ADP + Orthophosphate + 10-Formyltetrahydrofolate (R00943, EC 6.3.4.3). Catalysed by formate--tetrahydrofolate ligase: AL552_06870.
  10-Formyltetrahydrofolate <=> 5,10-Methenyltetrahydrofolate. 5,10-Methenyltetrahydrofolate + H2O <=> 10-Formyltetrahydrofolate + H+ (R01655, EC 3.5.4.9). Catalysed by methylenetetrahydrofolate dehydrogenase (NADP+) / methenyltetrahydrofolate cyclohydrolase: AL552_12780.
  5,10-Methenyltetrahydrofolate <=> 5,10-Methylenetetrahydrofolate. 5,10-Methylenetetrahydrofolate + NADP+ <=> 5,10-Methenyltetrahydrofolate + NADPH (R01220, EC 1.5.1.5). Catalysed by methylenetetrahydrofolate dehydrogenase (NADP+) / methenyltetrahydrofolate cyclohydrolase: AL552_12780.
  5,10-Methylenetetrahydrofolate <=> 5-Methyltetrahydrofolate. 5-Methyltetrahydrofolate + NAD+ <=> 5,10-Methylenetetrahydrofolate + NADH + H+ (R07168, EC 1.5.1.54). Catalysed by methylenetetrahydrofolate reductase (NADH): metF (AL552_22665).
  L-Lysine <=> Cadaverine. L-Lysine <=> Cadaverine + CO2 (R00462, EC 4.1.1.18). Catalysed by lysine decarboxylase: AL552_23360.
  Maleic acid <=> Fumarate (R01087, EC 5.2.1.1). Catalysed by maleate isomerase: AL552_04770.
  (2R)-3-Sulfolactate <=> 3-Sulfopyruvate. (2R)-3-Sulfolactate + NAD+ <=> 3-Sulfopyruvate + NADH + H+ (R07136, EC 1.1.1.37). Catalysed by malate dehydrogenase: AL552_10040.
  5-Carboxymethyl-2-hydroxymuconate <=> 5-Carboxy-2-oxohept-3-enedioate (R04379, EC 5.3.3.10). Catalysed by 5-carboxymethyl-2-hydroxymuconate isomerase: AL552_09615.
  Ascorbate <=> L-Ascorbate 6-phosphate. Protein N(pi)-phospho-L-histidine + Ascorbate <=> Protein histidine + L-Ascorbate 6-phosphate (R07671, EC 2.7.1.194). Catalysed by ascorbate PTS system EIIA or EIIAB component: cmtB (AL552_02110); ascorbate PTS system EIIB component: AL552_02115; ascorbate PTS system EIIC component: AL552_02120.
  3-Oxopropanoate <=> Acetyl-CoA. 3-Oxopropanoate + CoA + NAD+ <=> Acetyl-CoA + CO2 + NADH + H+ (R00705, EC 1.2.1.18, 1.2.1.27). Catalysed by malonate-semialdehyde dehydrogenase (acetylating) / methylmalonate-semialdehyde dehydrogenase: mmsA (AL552_00085), mmsA (AL552_06000).
  3-Oxopropanoate <=> Acetyl-CoA. 3-Oxopropanoate + CoA + NADP+ <=> Acetyl-CoA + CO2 + NADPH + H+ (R00706, EC 1.2.1.18). Catalysed by malonate-semialdehyde dehydrogenase (acetylating) / methylmalonate-semialdehyde dehydrogenase: mmsA.
  D-Fructose 6-phosphate <=> D-Fructose 1,6-bisphosphate. ATP + D-Fructose 6-phosphate <=> ADP + D-Fructose 1,6-bisphosphate (R00756, EC 2.7.1.11). Catalysed by 6-phosphofructokinase 1: pfkA (AL552_23145).
  Oxaloacetate <=> Phosphoenolpyruvate. ATP + Oxaloacetate <=> ADP + Phosphoenolpyruvate + CO2 (R00341, EC 4.1.1.49). Catalysed by phosphoenolpyruvate carboxykinase (ATP): pckA (AL552_08920).
  (S)-Malate <=> Pyruvate + CO2. (S)-Malate + NADP+ <=> Pyruvate + CO2 + NADPH + H+ (R00216, EC 1.1.1.40). Catalysed by malate dehydrogenase (oxaloacetate-decarboxylating)(NADP+): AL552_22685.
  Thiosulfate <=> Tetrathionate. 2 Thiosulfate + 2 Ferricytochrome c <=> Tetrathionate + 2 Ferrocytochrome c (R00029, EC 1.8.2.2). Catalysed by thiosulfate dehydrogenase: AL552_18730.
  Hydrogen sulfide <=> Sulfur. Hydrogen sulfide + 2 Ferricytochrome c <=> Sulfur + 2 Ferrocytochrome c + 2 H+ (R09499, EC 1.8.2.3). Catalysed by cytochrome subunit of sulfide dehydrogenase: AL552_14345.
  Acetaldehyde <=> Acetate. Acetaldehyde + NAD+ + H2O <=> Acetate + NADH + H+ (R00710, EC 1.2.1.3). Catalysed by aldehyde dehydrogenase (NAD+): AL552_01520.
  Acetaldehyde <=> Acetate. Acetaldehyde + NADP+ + H2O <=> Acetate + NADPH + H+ (R00711, EC 1.2.1.-). Catalysed by aldehyde dehydrogenase: AL552_15305.
  Glycolate <=> Glyoxylate. Glycolate + NAD+ <=> Glyoxylate + NADH + H+ (R00717, EC 1.1.1.29). Catalysed by glycerate dehydrogenase: AL552_22195.
  Fumarate + Acetoacetate <=> 4-Fumarylacetoacetate. Acetoacetate + Fumarate <=> 4-Fumarylacetoacetate + H2O (R01364, EC 3.7.1.2). Catalysed by fumarylacetoacetate (FAA) hydrolase: AL552_14950.
  (S)-Malate <=> Glyoxylate. (S)-Malate + CoA <=> Acetyl-CoA + H2O + Glyoxylate (R00472, EC 2.3.3.9). Catalysed by malate synthase: AL552_02245, AL552_11265.
  Pyruvate <=> Phosphoenolpyruvate. ATP + Pyruvate <=> ADP + Phosphoenolpyruvate (R00200, EC 2.7.1.40). Catalysed by pyruvate kinase: pyk (AL552_06820), AL552_10195, pyk (AL552_18825).
  Phosphonoacetaldehyde <=> Acetaldehyde. Phosphonoacetaldehyde + H2O <=> Acetaldehyde + Orthophosphate (R00747, EC 3.11.1.1). Catalysed by phosphonoacetaldehyde hydrolase: AL552_02100.
